NP_bin_53_pep (JianfengLiu1/Biohydrogen_GEMs_iMeta): Metabolite Repair
Organism: an organism or community that the file does not name
6 reactions and 1 gene.
The model file names no subsystems; reactions are grouped by the subsystem or pathway that their identifiers have in BiGG, VMH, KEGG or MetaCyc, so a group may be only a fragment of its pathway.

1. NADH hydratase (NADHHR)
   H2O + NADH => (R)-NADHX  (cytosol)
   Genes: none (spontaneous)

2. NADHX epimerase (NADHXE)
   Adenosine 5'-(3-{5-[(2S)-5-carbamoyl-2-hydroxy-3,4-dihydropyridin-1-yl]-5-deoxy-?-D-ribofuranosyl} dihydrogen diphosphate) <=> (R)-NADHX  (cytosol)
   Genes: NP_bin_53_GM001958

3. NADHX dehydratase (NADHXD)
   ADP + Adenosine 5'-(3-{5-[(2S)-5-carbamoyl-2-hydroxy-3,4-dihydropyridin-1-yl]-5-deoxy-?-D-ribofuranosyl} dihydrogen diphosphate) => AMP + H+ + NADH + Phosphate  (cytosol)
   Genes: NP_bin_53_GM001958

4. NADPH hydratase (NADPHHR)
   H2O + NADPH => (R)-NADPHX  (cytosol)
   Genes: none (spontaneous)

5. NADPHX epimerase (NADPHXE)
   (R)-NADPHX <=> (S)-NADPHX  (cytosol)
   Genes: NP_bin_53_GM001958

6. NADPHX dehydratase (NADPHXD)
   ADP + (S)-NADPHX => AMP + H+ + NADPH + Phosphate  (cytosol)
   Genes: NP_bin_53_GM001958